One subsystem of 1882754.0 (lanl/friendlyNets), a genome-scale metabolic model of Clostridium sp. DSM 4029: 11 reactions and 9 genes.
The model file names no subsystems; reactions are grouped by the subsystem or pathway that their identifiers have in BiGG, VMH, KEGG or MetaCyc, so a group may be only a fragment of its pathway.

reaction | equation | compartment | EC | gene rule | PMID
acetyl-CoA:3-methyl-2-oxobutanoate C-acetyltransferase (thioester-hydrolysing, carboxymethyl-forming) | H2O + Acetyl-CoA + 3-Methyl-2-oxobutanoate → 2-Isopropylmalate + CoA + H+ | cytosol | 2.3.3.13, 4.1.3.12 | WP_268059671.1 | -
2-Isopropylmalate hydro-lyase | 2-Isopropylmalate ⇌ H2O + 2-Isopropylmaleate | cytosol | 4.2.1.33 | (WP_268059673.1 and WP_268059672.1) or WP_268059672.1 or WP_268059673.1 | -
3-Isopropylmalate hydro-lyase | 3-Isopropylmalate ⇌ 2-Isopropylmaleate + H2O | cytosol | 4.2.1.33 | (WP_268059673.1 and WP_268059672.1) or WP_268059672.1 or WP_268059673.1 | -
(R)-2,3-Dihydroxy-3-methylpentanoate:NADP+ oxidoreductase (isomerizing) | 2,3-Dihydroxy-3-methylvalerate + NADP ⇌ (R)-3-Hydroxy-3-methyl-2-oxopentanoate + NADPH + H+ | cytosol | 1.1.1.86 | WP_268059670.1 | -
3-Isopropylmalate:NAD+ oxidoreductase | NAD + 3-Isopropylmalate ⇌ 2-isopropyl-3-oxosuccinate + NADH + H+ | cytosol | 1.1.1.85 | WP_268059674.1 | -
2-Oxo-4-methyl-3-carboxypentanoate decarboxylation | H+ + 2-isopropyl-3-oxosuccinate → CO2 + 4MOP | cytosol | - | - | -
(R)-2,3-Dihydroxy-3-methylpentanoate hydro-lyase | 2,3-Dihydroxy-3-methylvalerate → H2O + 3MOP | cytosol | 4.2.1.9 | WP_268060115.1 or WP_268059675.1 | -
(2R,3S)-3-methylmalate:NAD+ oxidoreductase | NADH + CO2 + 2-Oxobutyrate ⇌ D-erythro-3-Methylmalate + NAD | cytosol | 1.1.1.85 | WP_268059674.1 | -
(R)-2,3-Dihydroxy-3-methylbutanoate:NADP+ oxidoreductase (isomerizing) | NADP + 2,3-Dihydroxy-isovalerate ⇌ 2-Oxo-3-hydroxyisovalerate + NADPH + H+ | cytosol | 1.1.1.86 | WP_268059670.1 | -
pyruvate:2-oxobutanoate acetaldehydetransferase (decarboxylating) | Pyruvate + H+ + 2-Oxobutyrate → 2-Aceto-2-hydroxybutanoate + CO2 | cytosol | 2.2.1.6 | WP_268059676.1 or WP_268059669.1 | -
(S)-2-Aceto-2-hydroxybutanoate:NADP+ oxidoreductase (isomerizing) | 2-Aceto-2-hydroxybutanoate → (R)-3-Hydroxy-3-methyl-2-oxopentanoate | cytosol | 1.1.1.86, 5.4.99.3 | - | -

Genes: WP_268059671.1, WP_268059670.1, WP_268059673.1, WP_268059672.1, WP_268059674.1, WP_268060115.1, WP_268059675.1, WP_268059676.1, WP_268059669.1

Subsystem: Valine, leucine and isoleucine biosynthesis